# De Novo Triacylglycerol Biosynthesis TG(14:1(9Z)/20:4(8Z,11Z,14Z,17Z)/22:5(4Z,7Z,10Z,13Z,16Z)) (SMP0088696, PW089715)

Organism: Rattus norvegicus
Category: Metabolic

## Summary
A triglyceride (TG, triacylglycerol, TAG, or triacylglyceride) is an ester derived from glycerol and three fatty acids. Triglycerides are the main constituents of body fat in humans and other animals, as well as vegetable fat. They are also present in the blood to enable the bidirectional transference of adipose fat and blood glucose from the liver, and are a major component of human skin oils (Wikipedia). De novo biosynthesis of triglycerides is also known as the phosphatidic acid pathway, and it is mainly associated with the liver and adipose tissue. All membrane-localized enzymes are coloured dark green in the image. First, dihydroxyacetone phosphate (or glycerone phosphate) from glycolysis is used by the cytosolic enzyme glycerol-3-phosphate dehydrogenase [NAD(+)] to synthesize sn-glycerol 3-phosphate. Second, the mitochondrial outer membrane enzyme glycerol-3-phosphate acyltransferase esterifies an acyl-group to the sn-1 position of sn-glycerol 3-phosphate to form 1-acyl-sn-glycerol 3-phosphate (lysophosphatidic acid or LPA). The next three steps are localized to the endoplasmic reticulum membrane. The enzyme 1-acyl-sn-glycerol-3-phosphate acyltransferase converts LPA into phosphatidic acid (1,2-diacyl-sn-glycerol 3-phosphate) by esterifying an acyl-group to the sn-2 position of the glycerol backbone. Next, magnesium-dependent phosphatidate phosphatase catalyzes the conversion of phosphatidic acid into diacylglycerol. Last, the enzyme diacylglycerol O-acyltransferase synthesizes triacylglycerol from diacylglycerol and a fatty acyl-CoA.

## Proteins
Glycerol-3-phosphate dehydrogenase [NAD(+)] (Gpd1l, D3ZAP9); Glycerol-3-phosphate acyltransferase 2, mitochondrial (Gpat2, D3ZI76); 1-acylglycerol-3-phosphate O-acyltransferase 1; Lipin 2; Diacylglycerol O-acyltransferase 1 (Dgat1, Q9ERM3)

## Metabolites
Coenzyme A; DG(14:1(9Z)/20:4(8Z,11Z,14Z,17Z)/0:0); Dihydroxyacetone phosphate; Eicosatetraenoyl-CoA; Glycerol 3-phosphate; Hydrogen Ion; LPA(14:1(9Z)/0:0); Myristoleoyl-CoA; NAD; NADH; Osbondoyl-CoA; PA(14:1(9Z)/20:4(8Z,11Z,14Z,17Z)); Phosphate; TG(14:1(9Z)/20:4(8Z,11Z,14Z,17Z)/22:5(4Z,7Z,10Z,13Z,16Z)); Water

## Reactions
1. NADH + Dihydroxyacetone phosphate + Hydrogen Ion => NAD + Glycerol 3-phosphate; catalysed by Glycerol-3-phosphate dehydrogenase [NAD(+)], cytoplasmic (Gpd1l)
2. Myristoleoyl-CoA + Glycerol 3-phosphate => Coenzyme A + LPA(14:1(9Z)/0:0); catalysed by Glycerol-3-phosphate acyltransferase 2, mitochondrial (Gpat2)
3. Transport: LPA(14:1(9Z)/0:0) [Mitochondrial Outer Membrane] => LPA(14:1(9Z)/0:0) [Endoplasmic Reticulum Membrane]
4. LPA(14:1(9Z)/0:0) + Eicosatetraenoyl-CoA => Coenzyme A + PA(14:1(9Z)/20:4(8Z,11Z,14Z,17Z)); catalysed by 1-acylglycerol-3-phosphate O-acyltransferase 1
5. Water + PA(14:1(9Z)/20:4(8Z,11Z,14Z,17Z)) => DG(14:1(9Z)/20:4(8Z,11Z,14Z,17Z)/0:0) + Phosphate; catalysed by Lipin 2
6. Osbondoyl-CoA + DG(14:1(9Z)/20:4(8Z,11Z,14Z,17Z)/0:0) => Coenzyme A + TG(14:1(9Z)/20:4(8Z,11Z,14Z,17Z)/22:5(4Z,7Z,10Z,13Z,16Z)); catalysed by Diacylglycerol O-acyltransferase (Dgat1)

## Linked pathways
Glycolysis via Dihydroxyacetone phosphate